Fatty acid metabolism - Pantoea dispersa
KEGG pathway pdip01212
Organism: Pantoea dispersa (Prokaryotes > Bacteria > Enterobacteria > Pantoea)
The steps and any description are KEGG's general ones. This genome's genes are matched to them by orthology.
Only part of this genome's gene assignments is listed here.
Class: Pathway map

## Fatty acid biosynthesis, elongation (module M00083, complete in this genome)
1. Acetyl-[acyl-carrier protein] + Malonyl-[acyl-carrier protein] => Acetoacetyl-[acp]. Acetyl-[acyl-carrier protein] + Malonyl-[acyl-carrier protein] <=> Acetoacetyl-[acp] + CO2 + Acyl-carrier protein (R04355, EC 2.3.1.179). Catalysed by 3-oxoacyl-[acyl-carrier-protein] synthase II: fabF (KFZ74_19565).
2. Acetoacetyl-[acp] => (3R)-3-Hydroxybutanoyl-[acyl-carrier protein]. (3R)-3-Hydroxybutanoyl-[acyl-carrier protein] + NADP+ <=> Acetoacetyl-[acp] + NADPH + H+ (R04533, EC 1.1.1.100). Catalysed by 3-oxoacyl-[acyl-carrier protein] reductase: KFZ74_23150.
3. (3R)-3-Hydroxybutanoyl-[acyl-carrier protein] => But-2-enoyl-[acyl-carrier protein]. (3R)-3-Hydroxybutanoyl-[acyl-carrier protein] <=> But-2-enoyl-[acyl-carrier protein] + H2O (R04428, EC 4.2.1.59). Catalysed by 3-hydroxyacyl-[acyl-carrier protein] dehydratase / trans-2-decenoyl-[acyl-carrier protein] isomerase: fabA (KFZ74_12980); 3-hydroxyacyl-[acyl-carrier-protein] dehydratase: fabZ (KFZ74_16135).
4. But-2-enoyl-[acyl-carrier protein] => Butyryl-[acp]. Butyryl-[acp] + NAD+ <=> But-2-enoyl-[acyl-carrier protein] + NADH + H+ (R04429, EC 1.3.1.9). Catalysed by enoyl-[acyl-carrier protein] reductase I: fabI (KFZ74_10125). Alternatively: Butyryl-[acp] + NADP+ <=> But-2-enoyl-[acyl-carrier protein] + NADPH + H+ (R04430, EC 1.3.1.10). Catalysed by enoyl-[acyl-carrier protein] reductase I: fabI.
5. Butyryl-[acp] + Malonyl-[acyl-carrier protein] => 3-Oxohexanoyl-[acp]. Butyryl-[acp] + Malonyl-[acyl-carrier protein] <=> 3-Oxohexanoyl-[acp] + CO2 + Acyl-carrier protein (R04952, EC 2.3.1.179). Catalysed by 3-oxoacyl-[acyl-carrier-protein] synthase II: fabF.
6. 3-Oxohexanoyl-[acp] => (3R)-3-Hydroxyhexanoyl-[acyl-carrier protein]. (3R)-3-Hydroxyhexanoyl-[acyl-carrier protein] + NADP+ <=> 3-Oxohexanoyl-[acp] + NADPH + H+ (R04953, EC 1.1.1.100). Catalysed by 3-oxoacyl-[acyl-carrier protein] reductase: KFZ74_23150.
7. (3R)-3-Hydroxyhexanoyl-[acyl-carrier protein] => trans-Hex-2-enoyl-[acp]. (3R)-3-Hydroxyhexanoyl-[acyl-carrier protein] <=> trans-Hex-2-enoyl-[acp] + H2O (R04954, EC 4.2.1.59). Catalysed by 3-hydroxyacyl-[acyl-carrier protein] dehydratase / trans-2-decenoyl-[acyl-carrier protein] isomerase: fabA; 3-hydroxyacyl-[acyl-carrier-protein] dehydratase: fabZ.
8. trans-Hex-2-enoyl-[acp] => Hexanoyl-[acp]. Hexanoyl-[acp] + NAD+ <=> trans-Hex-2-enoyl-[acp] + NADH + H+ (R04955, EC 1.3.1.9). Catalysed by enoyl-[acyl-carrier protein] reductase I: fabI. Alternatively: Hexanoyl-[acp] + NADP+ <=> trans-Hex-2-enoyl-[acp] + NADPH + H+ (R04956, EC 1.3.1.10). Catalysed by enoyl-[acyl-carrier protein] reductase I: fabI.
9. Hexanoyl-[acp] + Malonyl-[acyl-carrier protein] => 3-Oxooctanoyl-[acp]. Hexanoyl-[acp] + Malonyl-[acyl-carrier protein] <=> 3-Oxooctanoyl-[acp] + CO2 + Acyl-carrier protein (R04957, EC 2.3.1.179). Catalysed by 3-oxoacyl-[acyl-carrier-protein] synthase II: fabF.
10. 3-Oxooctanoyl-[acp] => (3R)-3-Hydroxyoctanoyl-[acyl-carrier protein]. (3R)-3-Hydroxyoctanoyl-[acyl-carrier protein] + NADP+ <=> 3-Oxooctanoyl-[acp] + NADPH + H+ (R04536, EC 1.1.1.100). Catalysed by 3-oxoacyl-[acyl-carrier protein] reductase: KFZ74_23150.
11. (3R)-3-Hydroxyoctanoyl-[acyl-carrier protein] => trans-Oct-2-enoyl-[acp]. (3R)-3-Hydroxyoctanoyl-[acyl-carrier protein] <=> trans-Oct-2-enoyl-[acp] + H2O (R04537, EC 4.2.1.59). Catalysed by 3-hydroxyacyl-[acyl-carrier protein] dehydratase / trans-2-decenoyl-[acyl-carrier protein] isomerase: fabA; 3-hydroxyacyl-[acyl-carrier-protein] dehydratase: fabZ.
12. trans-Oct-2-enoyl-[acp] => Octanoyl-[acp]. Octanoyl-[acp] + NAD+ <=> trans-Oct-2-enoyl-[acp] + NADH + H+ (R04958, EC 1.3.1.9). Catalysed by enoyl-[acyl-carrier protein] reductase I: fabI. Alternatively: Octanoyl-[acp] + NADP+ <=> trans-Oct-2-enoyl-[acp] + NADPH + H+ (R04959, EC 1.3.1.10). Catalysed by enoyl-[acyl-carrier protein] reductase I: fabI.
13. Octanoyl-[acp] + Malonyl-[acyl-carrier protein] => 3-Oxodecanoyl-[acp]. Octanoyl-[acp] + Malonyl-[acyl-carrier protein] <=> 3-Oxodecanoyl-[acp] + CO2 + Acyl-carrier protein (R04960, EC 2.3.1.179). Catalysed by 3-oxoacyl-[acyl-carrier-protein] synthase II: fabF.
14. 3-Oxodecanoyl-[acp] => (3R)-3-Hydroxydecanoyl-[acyl-carrier protein]. (3R)-3-Hydroxydecanoyl-[acyl-carrier protein] + NADP+ <=> 3-Oxodecanoyl-[acp] + NADPH (R04534, EC 1.1.1.100). Catalysed by 3-oxoacyl-[acyl-carrier protein] reductase: KFZ74_23150.
15. (3R)-3-Hydroxydecanoyl-[acyl-carrier protein] => trans-Dec-2-enoyl-[acp]. (3R)-3-Hydroxydecanoyl-[acyl-carrier protein] <=> trans-Dec-2-enoyl-[acp] + H2O (R04535, EC 4.2.1.59). Catalysed by 3-hydroxyacyl-[acyl-carrier protein] dehydratase / trans-2-decenoyl-[acyl-carrier protein] isomerase: fabA; 3-hydroxyacyl-[acyl-carrier-protein] dehydratase: fabZ.
16. trans-Dec-2-enoyl-[acp] => Decanoyl-[acp]. Decanoyl-[acp] + NAD+ <=> trans-Dec-2-enoyl-[acp] + NADH + H+ (R04961, EC 1.3.1.9). Catalysed by enoyl-[acyl-carrier protein] reductase I: fabI. Alternatively: Decanoyl-[acp] + NADP+ <=> trans-Dec-2-enoyl-[acp] + NADPH + H+ (R04962, EC 1.3.1.10). Catalysed by enoyl-[acyl-carrier protein] reductase I: fabI.
17. Decanoyl-[acp] + Malonyl-[acyl-carrier protein] => 3-Oxododecanoyl-[acp]. Decanoyl-[acp] + Malonyl-[acyl-carrier protein] <=> 3-Oxododecanoyl-[acp] + CO2 + Acyl-carrier protein (R04963, EC 2.3.1.179). Catalysed by 3-oxoacyl-[acyl-carrier-protein] synthase II: fabF.
18. 3-Oxododecanoyl-[acp] => (3R)-3-Hydroxydodecanoyl-[acyl-carrier protein]. (3R)-3-Hydroxydodecanoyl-[acyl-carrier protein] + NADP+ <=> 3-Oxododecanoyl-[acp] + NADPH + H+ (R04964, EC 1.1.1.100). Catalysed by 3-oxoacyl-[acyl-carrier protein] reductase: KFZ74_23150.
19. (3R)-3-Hydroxydodecanoyl-[acyl-carrier protein] => trans-Dodec-2-enoyl-[acp]. (3R)-3-Hydroxydodecanoyl-[acyl-carrier protein] <=> trans-Dodec-2-enoyl-[acp] + H2O (R04965, EC 4.2.1.59). Catalysed by 3-hydroxyacyl-[acyl-carrier protein] dehydratase / trans-2-decenoyl-[acyl-carrier protein] isomerase: fabA; 3-hydroxyacyl-[acyl-carrier-protein] dehydratase: fabZ.
20. trans-Dodec-2-enoyl-[acp] => Dodecanoyl-[acyl-carrier protein]. Dodecanoyl-[acyl-carrier protein] + NAD+ <=> trans-Dodec-2-enoyl-[acp] + NADH + H+ (R04724, EC 1.3.1.9). Catalysed by enoyl-[acyl-carrier protein] reductase I: fabI. Alternatively: Dodecanoyl-[acyl-carrier protein] + NADP+ <=> trans-Dodec-2-enoyl-[acp] + NADPH + H+ (R04725, EC 1.3.1.10). Catalysed by enoyl-[acyl-carrier protein] reductase I: fabI.
21. Dodecanoyl-[acyl-carrier protein] + Malonyl-[acyl-carrier protein] => 3-Oxotetradecanoyl-[acp]. Dodecanoyl-[acyl-carrier protein] + Malonyl-[acyl-carrier protein] <=> 3-Oxotetradecanoyl-[acp] + CO2 + Acyl-carrier protein (R04726, EC 2.3.1.179). Catalysed by 3-oxoacyl-[acyl-carrier-protein] synthase II: fabF.
22. 3-Oxotetradecanoyl-[acp] => (3R)-3-Hydroxytetradecanoyl-[acyl-carrier protein]. (3R)-3-Hydroxytetradecanoyl-[acyl-carrier protein] + NADP+ <=> 3-Oxotetradecanoyl-[acp] + NADPH + H+ (R04566, EC 1.1.1.100). Catalysed by 3-oxoacyl-[acyl-carrier protein] reductase: KFZ74_23150.
23. (3R)-3-Hydroxytetradecanoyl-[acyl-carrier protein] => trans-Tetradec-2-enoyl-[acp]. (3R)-3-Hydroxytetradecanoyl-[acyl-carrier protein] <=> trans-Tetradec-2-enoyl-[acp] + H2O (R04568, EC 4.2.1.59). Catalysed by 3-hydroxyacyl-[acyl-carrier protein] dehydratase / trans-2-decenoyl-[acyl-carrier protein] isomerase: fabA; 3-hydroxyacyl-[acyl-carrier-protein] dehydratase: fabZ.
24. trans-Tetradec-2-enoyl-[acp] => Tetradecanoyl-[acp]. Tetradecanoyl-[acp] + NAD+ <=> trans-Tetradec-2-enoyl-[acp] + NADH + H+ (R04966, EC 1.3.1.9). Catalysed by enoyl-[acyl-carrier protein] reductase I: fabI. Alternatively: Tetradecanoyl-[acp] + NADP+ <=> trans-Tetradec-2-enoyl-[acp] + NADPH + H+ (R04967, EC 1.3.1.10). Catalysed by enoyl-[acyl-carrier protein] reductase I: fabI.
25. Tetradecanoyl-[acp] + Malonyl-[acyl-carrier protein] => 3-Oxohexadecanoyl-[acp]. Tetradecanoyl-[acp] + Malonyl-[acyl-carrier protein] <=> 3-Oxohexadecanoyl-[acp] + CO2 + Acyl-carrier protein (R04968, EC 2.3.1.179). Catalysed by 3-oxoacyl-[acyl-carrier-protein] synthase II: fabF.
26. 3-Oxohexadecanoyl-[acp] => (3R)-3-Hydroxypalmitoyl-[acyl-carrier protein]. (3R)-3-Hydroxypalmitoyl-[acyl-carrier protein] + NADP+ <=> 3-Oxohexadecanoyl-[acp] + NADPH + H+ (R04543, EC 1.1.1.100). Catalysed by 3-oxoacyl-[acyl-carrier protein] reductase: KFZ74_23150.
27. (3R)-3-Hydroxypalmitoyl-[acyl-carrier protein] => trans-Hexadec-2-enoyl-[acp]. (3R)-3-Hydroxypalmitoyl-[acyl-carrier protein] <=> trans-Hexadec-2-enoyl-[acp] + H2O (R04544, EC 4.2.1.59). Catalysed by 3-hydroxyacyl-[acyl-carrier protein] dehydratase / trans-2-decenoyl-[acyl-carrier protein] isomerase: fabA; 3-hydroxyacyl-[acyl-carrier-protein] dehydratase: fabZ.
28. trans-Hexadec-2-enoyl-[acp] => Hexadecanoyl-[acp]. Hexadecanoyl-[acp] + NAD+ <=> trans-Hexadec-2-enoyl-[acp] + NADH + H+ (R04969, EC 1.3.1.9). Catalysed by enoyl-[acyl-carrier protein] reductase I: fabI. Alternatively: Hexadecanoyl-[acp] + NADP+ <=> trans-Hexadec-2-enoyl-[acp] + NADPH + H+ (R04970, EC 1.3.1.10). Catalysed by enoyl-[acyl-carrier protein] reductase I: fabI.

## beta-Oxidation (module M00087, complete in this genome)
1. Palmitoyl-CoA => trans-Hexadec-2-enoyl-CoA. Palmitoyl-CoA + FAD <=> trans-Hexadec-2-enoyl-CoA + FADH2 (R01279, EC 1.3.99.-). Catalysed by acyl-CoA dehydrogenase: fadE (KFZ74_15855).
2. trans-Hexadec-2-enoyl-CoA <=> (S)-3-Hydroxyhexadecanoyl-CoA. (S)-3-Hydroxyhexadecanoyl-CoA <=> trans-Hexadec-2-enoyl-CoA + H2O (R04738, EC 4.2.1.17). Catalysed by 3-hydroxyacyl-CoA dehydrogenase / enoyl-CoA hydratase / 3-hydroxybutyryl-CoA epimerase: fadJ (KFZ74_06535); 3-hydroxyacyl-CoA dehydrogenase / enoyl-CoA hydratase / 3-hydroxybutyryl-CoA epimerase / enoyl-CoA isomerase: fadB (KFZ74_18605).
3. (S)-3-Hydroxyhexadecanoyl-CoA <=> 3-Oxopalmitoyl-CoA. (S)-3-Hydroxyhexadecanoyl-CoA + NAD+ <=> 3-Oxopalmitoyl-CoA + NADH + H+ (R04737, EC 1.1.1.35). Catalysed by 3-hydroxyacyl-CoA dehydrogenase / enoyl-CoA hydratase / 3-hydroxybutyryl-CoA epimerase: fadJ; 3-hydroxyacyl-CoA dehydrogenase / enoyl-CoA hydratase / 3-hydroxybutyryl-CoA epimerase / enoyl-CoA isomerase: fadB.
4. 3-Oxopalmitoyl-CoA <=> Tetradecanoyl-CoA + Acetyl-CoA. Tetradecanoyl-CoA + Acetyl-CoA <=> CoA + 3-Oxopalmitoyl-CoA (R03991, EC 2.3.1.16). Catalysed by acetyl-CoA acyltransferase: fadI (KFZ74_06530), fadA (KFZ74_18610).
5. Tetradecanoyl-CoA => trans-Tetradec-2-enoyl-CoA. Tetradecanoyl-CoA + FAD <=> trans-Tetradec-2-enoyl-CoA + FADH2 (R03990, EC 1.3.99.-). Catalysed by acyl-CoA dehydrogenase: fadE.
6. trans-Tetradec-2-enoyl-CoA <=> (S)-3-Hydroxytetradecanoyl-CoA. (S)-3-Hydroxytetradecanoyl-CoA <=> trans-Tetradec-2-enoyl-CoA + H2O (R04740, EC 4.2.1.17). Catalysed by 3-hydroxyacyl-CoA dehydrogenase / enoyl-CoA hydratase / 3-hydroxybutyryl-CoA epimerase: fadJ; 3-hydroxyacyl-CoA dehydrogenase / enoyl-CoA hydratase / 3-hydroxybutyryl-CoA epimerase / enoyl-CoA isomerase: fadB.
7. (S)-3-Hydroxytetradecanoyl-CoA <=> 3-Oxotetradecanoyl-CoA. (S)-3-Hydroxytetradecanoyl-CoA + NAD+ <=> 3-Oxotetradecanoyl-CoA + NADH (R04739, EC 1.1.1.35). Catalysed by 3-hydroxyacyl-CoA dehydrogenase / enoyl-CoA hydratase / 3-hydroxybutyryl-CoA epimerase: fadJ; 3-hydroxyacyl-CoA dehydrogenase / enoyl-CoA hydratase / 3-hydroxybutyryl-CoA epimerase / enoyl-CoA isomerase: fadB.
8. 3-Oxotetradecanoyl-CoA <=> Lauroyl-CoA + Acetyl-CoA. Lauroyl-CoA + Acetyl-CoA <=> CoA + 3-Oxotetradecanoyl-CoA (R03858, EC 2.3.1.16). Catalysed by acetyl-CoA acyltransferase: fadI, fadA.
9. Lauroyl-CoA => 2-trans-Dodecenoyl-CoA. Lauroyl-CoA + FAD <=> 2-trans-Dodecenoyl-CoA + FADH2 (R03857, EC 1.3.99.-). Catalysed by acyl-CoA dehydrogenase: fadE.
10. 2-trans-Dodecenoyl-CoA <=> (S)-3-Hydroxydodecanoyl-CoA. (S)-3-Hydroxydodecanoyl-CoA <=> 2-trans-Dodecenoyl-CoA + H2O (R04170, EC 4.2.1.17). Catalysed by 3-hydroxyacyl-CoA dehydrogenase / enoyl-CoA hydratase / 3-hydroxybutyryl-CoA epimerase: fadJ; 3-hydroxyacyl-CoA dehydrogenase / enoyl-CoA hydratase / 3-hydroxybutyryl-CoA epimerase / enoyl-CoA isomerase: fadB.
11. (S)-3-Hydroxydodecanoyl-CoA <=> 3-Oxododecanoyl-CoA. (S)-3-Hydroxydodecanoyl-CoA + NAD+ <=> 3-Oxododecanoyl-CoA + NADH + H+ (R04741, EC 1.1.1.35). Catalysed by 3-hydroxyacyl-CoA dehydrogenase / enoyl-CoA hydratase / 3-hydroxybutyryl-CoA epimerase: fadJ; 3-hydroxyacyl-CoA dehydrogenase / enoyl-CoA hydratase / 3-hydroxybutyryl-CoA epimerase / enoyl-CoA isomerase: fadB.
12. 3-Oxododecanoyl-CoA <=> Decanoyl-CoA + Acetyl-CoA. Decanoyl-CoA + Acetyl-CoA <=> CoA + 3-Oxododecanoyl-CoA (R04742, EC 2.3.1.16). Catalysed by acetyl-CoA acyltransferase: fadI, fadA.
13. Decanoyl-CoA => trans-Dec-2-enoyl-CoA. Decanoyl-CoA + FAD <=> trans-Dec-2-enoyl-CoA + FADH2 (R04754, EC 1.3.99.-). Catalysed by acyl-CoA dehydrogenase: fadE.
14. trans-Dec-2-enoyl-CoA <=> (S)-Hydroxydecanoyl-CoA. (S)-Hydroxydecanoyl-CoA <=> trans-Dec-2-enoyl-CoA + H2O (R04744, EC 4.2.1.17). Catalysed by 3-hydroxyacyl-CoA dehydrogenase / enoyl-CoA hydratase / 3-hydroxybutyryl-CoA epimerase: fadJ; 3-hydroxyacyl-CoA dehydrogenase / enoyl-CoA hydratase / 3-hydroxybutyryl-CoA epimerase / enoyl-CoA isomerase: fadB.
15. (S)-Hydroxydecanoyl-CoA <=> 3-Oxodecanoyl-CoA. Reaction R04743.
16. 3-Oxodecanoyl-CoA <=> Octanoyl-CoA + Acetyl-CoA. Octanoyl-CoA + Acetyl-CoA <=> CoA + 3-Oxodecanoyl-CoA (R03778, EC 2.3.1.16). Catalysed by acetyl-CoA acyltransferase: fadI, fadA.
17. Octanoyl-CoA => trans-Oct-2-enoyl-CoA. Octanoyl-CoA + FAD <=> trans-Oct-2-enoyl-CoA + FADH2 (R03777, EC 1.3.99.-). Catalysed by acyl-CoA dehydrogenase: fadE.
18. trans-Oct-2-enoyl-CoA <=> (S)-3-Hydroxyoctanoyl-CoA. (S)-3-Hydroxyoctanoyl-CoA <=> trans-Oct-2-enoyl-CoA + H2O (R04746, EC 4.2.1.17). Catalysed by 3-hydroxyacyl-CoA dehydrogenase / enoyl-CoA hydratase / 3-hydroxybutyryl-CoA epimerase: fadJ; 3-hydroxyacyl-CoA dehydrogenase / enoyl-CoA hydratase / 3-hydroxybutyryl-CoA epimerase / enoyl-CoA isomerase: fadB.
19. (S)-3-Hydroxyoctanoyl-CoA <=> 3-Oxooctanoyl-CoA. (S)-3-Hydroxyoctanoyl-CoA + NAD+ <=> 3-Oxooctanoyl-CoA + NADH + H+ (R04745, EC 1.1.1.35). Catalysed by 3-hydroxyacyl-CoA dehydrogenase / enoyl-CoA hydratase / 3-hydroxybutyryl-CoA epimerase: fadJ; 3-hydroxyacyl-CoA dehydrogenase / enoyl-CoA hydratase / 3-hydroxybutyryl-CoA epimerase / enoyl-CoA isomerase: fadB.
20. 3-Oxooctanoyl-CoA <=> Hexanoyl-CoA + Acetyl-CoA. Hexanoyl-CoA + Acetyl-CoA <=> CoA + 3-Oxooctanoyl-CoA (R04747, EC 2.3.1.16). Catalysed by acetyl-CoA acyltransferase: fadI, fadA.
21. Hexanoyl-CoA => trans-Hex-2-enoyl-CoA. Hexanoyl-CoA + FAD <=> trans-Hex-2-enoyl-CoA + FADH2 (R04751, EC 1.3.99.-). Catalysed by acyl-CoA dehydrogenase: fadE.
22. trans-Hex-2-enoyl-CoA <=> (S)-Hydroxyhexanoyl-CoA. (S)-Hydroxyhexanoyl-CoA <=> trans-Hex-2-enoyl-CoA + H2O (R04749, EC 4.2.1.17). Catalysed by 3-hydroxyacyl-CoA dehydrogenase / enoyl-CoA hydratase / 3-hydroxybutyryl-CoA epimerase: fadJ; 3-hydroxyacyl-CoA dehydrogenase / enoyl-CoA hydratase / 3-hydroxybutyryl-CoA epimerase / enoyl-CoA isomerase: fadB.
23. (S)-Hydroxyhexanoyl-CoA <=> 3-Oxohexanoyl-CoA. (S)-Hydroxyhexanoyl-CoA + NAD+ <=> 3-Oxohexanoyl-CoA + NADH + H+ (R04748, EC 1.1.1.35). Catalysed by 3-hydroxyacyl-CoA dehydrogenase / enoyl-CoA hydratase / 3-hydroxybutyryl-CoA epimerase: fadJ; 3-hydroxyacyl-CoA dehydrogenase / enoyl-CoA hydratase / 3-hydroxybutyryl-CoA epimerase / enoyl-CoA isomerase: fadB.
24. 3-Oxohexanoyl-CoA <=> Butanoyl-CoA + Acetyl-CoA. Acetyl-CoA + Butanoyl-CoA <=> CoA + 3-Oxohexanoyl-CoA (R01177, EC 2.3.1.16). Catalysed by acetyl-CoA acyltransferase: fadI, fadA.
25. Butanoyl-CoA <=> Crotonoyl-CoA. Butanoyl-CoA + FAD <=> FADH2 + Crotonoyl-CoA (R01175, EC 1.3.99.-). Catalysed by acyl-CoA dehydrogenase: fadE.
26. Crotonoyl-CoA <=> (S)-3-Hydroxybutanoyl-CoA. (S)-3-Hydroxybutanoyl-CoA <=> Crotonoyl-CoA + H2O (R03026, EC 4.2.1.17). Catalysed by 3-hydroxyacyl-CoA dehydrogenase / enoyl-CoA hydratase / 3-hydroxybutyryl-CoA epimerase: fadJ; 3-hydroxyacyl-CoA dehydrogenase / enoyl-CoA hydratase / 3-hydroxybutyryl-CoA epimerase / enoyl-CoA isomerase: fadB.
27. (S)-3-Hydroxybutanoyl-CoA <=> Acetoacetyl-CoA. (S)-3-Hydroxybutanoyl-CoA + NAD+ <=> Acetoacetyl-CoA + NADH + H+ (R01975, EC 1.1.1.35). Catalysed by 3-hydroxyacyl-CoA dehydrogenase / enoyl-CoA hydratase / 3-hydroxybutyryl-CoA epimerase: fadJ; 3-hydroxyacyl-CoA dehydrogenase / enoyl-CoA hydratase / 3-hydroxybutyryl-CoA epimerase / enoyl-CoA isomerase: fadB.
28. Acetoacetyl-CoA <=> Acetyl-CoA. 2 Acetyl-CoA <=> CoA + Acetoacetyl-CoA (R00238, EC 2.3.1.16). Catalysed by acetyl-CoA acyltransferase: fadI, fadA.

## Fatty acid biosynthesis, initiation (module M00082, partly present)
1. Acetyl-CoA => Malonyl-CoA. ATP + Acetyl-CoA + HCO3- <=> ADP + Orthophosphate + Malonyl-CoA (R00742, EC 6.4.1.2). Catalysed by acetyl-CoA carboxylase, biotin carboxylase subunit: accC (KFZ74_01815); acetyl-CoA carboxylase carboxyl transferase subunit alpha: accA (KFZ74_16110); acetyl-CoA carboxylase carboxyl transferase subunit beta: accD (KFZ74_06660); acetyl-CoA carboxylase biotin carboxyl carrier protein: accB (KFZ74_01820).
2. Malonyl-CoA => Malonyl-[acyl-carrier protein]. Malonyl-CoA + Acyl-carrier protein <=> CoA + Malonyl-[acyl-carrier protein] (R01626, EC 2.3.1.39). Catalysed by [acyl-carrier-protein] S-malonyltransferase: fabD (KFZ74_12390).
3. From the substrate of step 1: Acetyl-CoA => Acetyl-[acyl-carrier protein]. Reaction R01624.
4. Acetyl-[acyl-carrier protein] + Malonyl-[acyl-carrier protein] => Acetoacetyl-[acp]. Reaction R04355 (fabF), as in step 1 of module M00083.

## Further reactions
* Hexadecanoic acid => Palmitoyl-CoA. ATP + Hexadecanoic acid + CoA <=> AMP + Palmitoyl-CoA + Diphosphate (R01280, EC 6.2.1.3). Catalysed by long-chain-fatty-acid---CoA ligase: fadD (KFZ74_09605).
* Hexadecanoyl-[acp] => 3-Oxostearoyl-[acp]. Hexadecanoyl-[acp] + Malonyl-[acyl-carrier protein] <=> 3-Oxostearoyl-[acp] + Acyl-carrier protein + CO2 (R07762, EC 2.3.1.179). Catalysed by 3-oxoacyl-[acyl-carrier-protein] synthase II: fabF.
* 3-Oxostearoyl-[acp] => (3R)-3-Hydroxyoctadecanoyl-[acyl-carrier protein]. 3-Oxostearoyl-[acp] + NADPH + H+ <=> (3R)-3-Hydroxyoctadecanoyl-[acyl-carrier protein] + NADP+ (R07763, EC 1.1.1.100). Catalysed by 3-oxoacyl-[acyl-carrier protein] reductase: KFZ74_23150.
* (3R)-3-Hydroxyoctadecanoyl-[acyl-carrier protein] => (2E)-Octadecenoyl-[acp]. (3R)-3-Hydroxyoctadecanoyl-[acyl-carrier protein] <=> (2E)-Octadecenoyl-[acp] + H2O (R07764, EC 2.3.1.-, 4.2.1.-). Catalysed by 3-hydroxyacyl-[acyl-carrier-protein] dehydratase: fabZ.
* (2E)-Octadecenoyl-[acp] => Octadecanoyl-[acyl-carrier protein]. (2E)-Octadecenoyl-[acp] + NADH + H+ <=> Octadecanoyl-[acyl-carrier protein] + NAD+ (R07765, EC 1.3.1.9). Catalysed by enoyl-[acyl-carrier protein] reductase I: fabI.

## Modules complete in this genome
* beta-Oxidation, acyl-CoA synthesis (M00086)
* Fatty acid biosynthesis, elongation (M00083)
* beta-Oxidation (M00087)
